AGORA2 Helicobacter pylori Hp H 44: Phenylpropanoid biosynthesis
Organism: Helicobacter pylori Hp H 44
4 reactions and 2 genes.
Reactions are grouped by the subsystem they have in other AGORA2 strains.

- Coniferaldehyde + H2O + NADP+ <=> Ferulate + 2 H+ + NADPH in the cytoplasm. Coniferyl aldehyde:NADP oxidoreductase, encoded by AYS73_RS01540 or WP_000418348.1.
- Coniferaldehyde + H2O + NAD+ <=> Ferulate + 2 H+ + NADH in the cytoplasm. Coniferyl aldehyde:NAD oxidoreductase, encoded by WP_000418348.1 or AYS73_RS01540.
- H2O + NADP+ + Sinapaldehyde <=> 2 H+ + NADPH + Sinapate in the cytoplasm. sinapoyl aldehyde:NADP oxidoreductase, encoded by WP_000418348.1 or AYS73_RS01540.
- H2O + NAD+ + Sinapaldehyde <=> 2 H+ + NADH + Sinapate in the cytoplasm. sinapoyl aldehyde:NAD oxidoreductase, encoded by AYS73_RS01540 or WP_000418348.1.

Genes: AYS73_RS01540, WP_000418348.1